One subsystem of AGORA2 Staphylococcus aureus M0953, a genome-scale metabolic model of Staphylococcus aureus M0953, version 2.01: 7 reactions and 5 genes.

- 5-Aminosalicylic Acid (Mesalamine) [extracellular space] + Acetyl-CoA [cytosol] -> N-Acetyl-5-Aminosalicylic Acid [extracellular space] + Coenzyme A [cytosol]. 5-aminosalicylic acid acetylation, encoded by 1158704.3.2177_49.peg.
- O2 [extracellular space] + R788 (Fostamatinib) [extracellular space] -> Carbon dioxide [extracellular space] + proton [cytosol] + hydrogenphosphate [cytosol] + R406 [extracellular space]. Glycerone Phosphate Phosphohydrolase (Fostamatinib), encoded by 1158704.3.2106.peg.
- Chloramphenicol + proton + Nicotinamide adenine dinucleotide phosphate - reduced <-> Water + Nicotinamide adenine dinucleotide phosphate + Nitrosochloramphenicol in the cytosol. Chloramphenicol Microbiota nitroreduction, encoded by 1158704.3.1998.peg or 1158704.3.1999.peg.
- Clonazepam + 3 proton + 3 Nicotinamide adenine dinucleotide phosphate - reduced <-> 7-Aminoclonazepam + 2 Water + 3 Nicotinamide adenine dinucleotide phosphate in the cytosol. Clonazepam Microbiota nitroreduction, encoded by 1158704.3.1998.peg or 1158704.3.1999.peg.
- Gemcitabine + Water + proton -> 2,2-Difluorodeoxyuridine + Ammonium in the cytosol. Cytidine Deaminase (Gemcitabine), encoded by 1158704.3.1075.peg.
- Acetyl-CoA [cytosol] + Isoniazid [extracellular space] <-> N-Acetylisoniazid [extracellular space] + Coenzyme A [cytosol]. 5-aminosalicylic acid acetylation, encoded by 1158704.3.2177_49.peg.
- 3 proton + 3 Nicotinamide adenine dinucleotide phosphate - reduced + Nitrazepam, Benzalin, Neozepam <-> 7-Amino Nitrozepam + 2 Water + 3 Nicotinamide adenine dinucleotide phosphate in the cytosol. Nitrazepam Microbiota nitroreduction, encoded by 1158704.3.1998.peg or 1158704.3.1999.peg.

Subsystem: Drug metabolism